Alanine and aspartate metabolism in an organism or community that the file does not name
Subsystem of Leaf67 (apachecolab/GEM-Generation-Pipeline), a genome-scale metabolic model of an organism or community that the file does not name. It holds 6 reactions and 9 genes.

1. Alanine racemase, EC 5.1.1.1
   L-Alanine <-> D-Alanine  (cytosol)
   Genes: WP_055995662.1 or WP_055996473.1 or WP_055998596.1
   Rhea 20249, 20250; KEGG R00401; MetaNetX MNXR95693

2. Argininosuccinate lyase, EC 4.3.2.1
   N(omega)-(L-Arginino)succinate <-> L-Arginine + Fumarate  (cytosol)
   Genes: WP_056000399.1
   Rhea 24020, 24021; KEGG R01086; MetaNetX MNXR138059

3. Argininosuccinate synthase, EC 6.3.4.5
   L-Aspartate + ATP + L-Citrulline -> AMP + N(omega)-(L-Arginino)succinate + H+ + Diphosphate  (cytosol)
   Genes: WP_055998610.1
   Rhea 10932, 10933; KEGG R01954; MetaNetX MNXR138060

4. L-asparaginase, EC 3.5.1.1, 3.5.1.38, 3.5.5.4
   L-Asparagine + H_2O -> L-Aspartate + Ammonium  (cytosol)
   Genes: WP_055995791.1
   Rhea 21016, 21017; KEGG R00485; MetaNetX MNXR192440

5. Asparagine synthase (glutamine-hydrolysing), EC 6.3.5.4
   L-Aspartate + ATP + L-Glutamine + H_2O -> AMP + L-Asparagine + L-Glutamate + H+ + Diphosphate  (cytosol)
   Genes: WP_055994412.1
   Rhea 12228, 12229; KEGG R00578; MetaNetX MNXR153021

6. Aspartate transaminase, EC 2.6.1.1
   2-Oxoglutarate + L-Aspartate <-> L-Glutamate + Oxaloacetate  (cytosol)
   Genes: WP_055998924.1 or WP_055999222.1
   Rhea 21824, 21825; KEGG R00355; MetaNetX MNXR192556

Genes: WP_055995662.1, WP_055996473.1, WP_055998596.1, WP_056000399.1, WP_055998610.1, WP_055995791.1, WP_055994412.1, WP_055998924.1, WP_055999222.1